# Styrene degradation - Bordetella bronchiseptica 253
KEGG pathway bbh00643
Organism: Bordetella bronchiseptica 253 (Prokaryotes > Bacteria > Betaproteobacteria > Bordetella)
The steps and any description are KEGG's general ones. This genome's genes are matched to them by orthology.
Class: Metabolism > Xenobiotics biodegradation and metabolism

Reactions:
  Homogentisate => 4-Maleylacetoacetate. Homogentisate + Oxygen <=> 4-Maleylacetoacetate (R02519, EC 1.13.11.5). Catalysed by homogentisate 1,2-dioxygenase: hmgA (BN112_2550).
  4-Maleylacetoacetate <=> 4-Fumarylacetoacetate (R03181, EC 5.2.1.2). Catalysed by maleylacetoacetate isomerase: BN112_1057.
  4-Fumarylacetoacetate => Fumarate + Acetoacetate. Acetoacetate + Fumarate <=> 4-Fumarylacetoacetate + H2O (R01364, EC 3.7.1.2). Catalysed by fumarylacetoacetase: fahA (BN112_2551).
  Acrylamide => Acrylic acid. Acrylic acid + Ammonia <=> Acrylamide + H2O (R05551, EC 3.5.1.4). Catalysed by amidase: BN112_1185, BN112_2801, BN112_0310, BN112_3442, BN112_4292.
  3-Vinylcatechol => 2-Hydroxy-6-oxoocta-2,4,7-trienoate. 3-Vinylcatechol + Oxygen <=> 2-Hydroxy-6-oxoocta-2,4,7-trienoate (R05404, EC 1.13.11.2). Catalysed by catechol 2,3-dioxygenase: BN112_3652.
  2-Hydroxy-6-oxoocta-2,4,7-trienoate => Acrylic acid + 2-Hydroxy-2,4-pentadienoate. 2-Hydroxy-6-oxoocta-2,4,7-trienoate + H2O <=> 2-Hydroxy-2,4-pentadienoate + Acrylic acid (R05362, EC 3.7.1.9). Catalysed by 2-hydroxymuconate-semialdehyde hydrolase: BN112_4274, BN112_0534.
  2-Phenylacetamide => Phenylacetic acid. 2-Phenylacetamide + H2O <=> Phenylacetic acid + Ammonia (R02540, EC 3.5.1.4). Catalysed by amidase: BN112_1185, BN112_2801, BN112_0310, BN112_3442, BN112_4292.
  Phenylacetonitrile => Phenylacetic acid. Phenylacetonitrile + 2 H2O <=> Phenylacetic acid + Ammonia (R07855, EC 3.5.5.1). Catalysed by nitrilase: BN112_2334.
